Generated by homology with MetaCyc database (JunGeng/Microbiota-D3): 5-aminoimidazole ribonucleotide biosynthesis II
Organism: Phocaeicola vulgatus ATCC 8482
4 reactions and 4 genes.

1. phosphoribosylaminemdashglycine ligase;phosphoribosylglycinamidine synthetase;phosphoribosylglycinamide ligase (GLYRIBONUCSYN-RXN), EC 6.3.4.13
   5-phospho-beta-D-ribosylamine + ATP + glycine → N1-(5-phospho-beta-D-ribosyl)glycinamide + ADP + H+ + phosphate  (system)
   Genes: purD [WP_005850053.1] or purN [WP_005850133.1]

2. phosphoribosylglycinamide formyltransferase (GARTRANSFORMYL2-RXN)
   N1-(5-phospho-beta-D-ribosyl)glycinamide + ATP + formate → N2-formyl-N1-(5-phospho-beta-D-ribosyl)glycinamide + ADP + H+ + phosphate  (system)
   Genes: WP_005843331.1

3. phosphoribosylformylglycinamidine synthase;phosphoribosylformylglycinamide synthetase;phosphoribosylformylglycinamidine synthetase (FGAMSYN-RXN), EC 6.3.5.3
   N2-formyl-N1-(5-phospho-beta-D-ribosyl)glycinamide + ATP + L-glutamine + H2O → 2-(formamido)-N1-(5-phospho-beta-D-ribosyl)acetamidine + ADP + L-glutamate + H+ + phosphate  (system)
   Genes: purL [WP_011964614.1]

4. phosphoribosylformylglycinamidine cyclo-ligase;phosphoribosylformylglycinamide cyclo-ligase;phosphoribosylaminoimidazole synthetase (AIRS-RXN), EC 6.3.3.1
   2-(formamido)-N1-(5-phospho-beta-D-ribosyl)acetamidine + ATP → 5-amino-1-(5-phospho-beta-D-ribosyl)imidazole + ADP + H+ + phosphate  (system)
   Genes: purN [WP_005850133.1]

Genes: purD, purN, WP_005843331.1, purL